Phosphatidylethanolamine Biosynthesis PE(15:0/22:5(4Z,7Z,10Z,13Z,16Z)) (SMP0071364, PW072380)

Organism: Mus musculus
Category: Metabolite Pathway / Metabolic
Propagated by homology from PW016010

Summary
Phosphatidylethanolamines (PE) are a class of phospholipids that incorporate a phosphoric acid headgroup into a diacylglycerol backbone. They are the second most abundant phospholipid in eukaryotic cell membranes, and contrary to phosphatidylcholine, it is concentrated with phosphatidylserine in the cell membrane's inner leaflet. In the visualization, all enzymes that are dark green in colour are membrane-localized. The first pathway synthesizes phosphatidylethanolamine from ethanolamine via the Kennedy pathway. First, the cytosol-localized enzyme choline/ethanolamine kinase catalyzes the conversion of choline into phosphocholine. Second, choline-phosphate cytidylyltransferase, localized to the endoplasmic reticulum membrane, catalyzes the conversion of phosphocholine to CDP-choline. Last, choline/ethanolaminephosphotransferase catalyzes phosphatidylcholine biosynthesis from CDP-choline. It requires either magnesium or manganese ions as cofactors. Phosphatidylethanolamine is also synthesized from phosphatidylserine at the mitochondrial inner membrane by phosphatidylserine decarboxylase. Phosphatidylserine, itself, is synthesized using a base-exchange reaction with phosphatidylcholine. This reaction is catalyzed by phosphatidylserine synthase which is located in the endoplasmic reticulum membrane.

Reactions and transport
1. PC(15:0/22:5(4Z,7Z,10Z,13Z,16Z)) + L-Serine => Choline + PS(15:0/22:5(4Z,7Z,10Z,13Z,16Z)); enzyme: Phosphatidylserine synthase 1 (Ptdss1); EC 2.7.8.-
2. Transport: PS(15:0/22:5(4Z,7Z,10Z,13Z,16Z)) [Endoplasmic Reticulum Membrane] => PS(15:0/22:5(4Z,7Z,10Z,13Z,16Z)) [Mitochondrial Inner Membrane]
3. PS(15:0/22:5(4Z,7Z,10Z,13Z,16Z)) => Carbon dioxide + PE(15:0/22:5(4Z,7Z,10Z,13Z,16Z)); enzyme: Phosphatidylserine decarboxylase proenzyme, mitochondrial (Pisd)
4. Transport: PE(15:0/22:5(4Z,7Z,10Z,13Z,16Z)) [Endoplasmic Reticulum Membrane] => PE(15:0/22:5(4Z,7Z,10Z,13Z,16Z)) [Mitochondrial Inner Membrane]
5. Ethanolamine + Adenosine triphosphate => Adenosine diphosphate + Hydrogen Ion + O-Phosphoethanolamine; enzyme: Choline kinase alpha (Chka); EC 2.7.1.82
6. Cytidine triphosphate + O-Phosphoethanolamine => CDP-Ethanolamine + Pyrophosphate; enzyme: Ethanolamine-phosphate cytidylyltransferase (Pcyt2); EC 2.7.7.14
7. CDP-Ethanolamine + DG(15:0/22:5(4Z,7Z,10Z,13Z,16Z)/0:0) => Cytidine monophosphate + PE(15:0/22:5(4Z,7Z,10Z,13Z,16Z)); enzyme: Choline/ethanolaminephosphotransferase 1 (Cept1)

Linked pathways
Phosphatidylcholine Biosynthesis via PC(15:0/22:5(4Z,7Z,10Z,13Z,16Z))

Proteins
Phosphatidylserine synthase 1 (Ptdss1, Q99LH2); Ethanolamine-phosphate cytidylyltransferase (Pcyt2, Q922E4); Choline kinase alpha (Chka, O54804); Choline/ethanolaminephosphotransferase 1 (Cept1, Q8BGS7); Phosphatidylserine decarboxylase proenzyme, mitochondrial (Pisd, Q8BSF4)

Metabolites
Adenosine diphosphate; Adenosine triphosphate; CDP-Ethanolamine; Carbon dioxide; Choline; Cytidine monophosphate; Cytidine triphosphate; DG(15:0/22:5(4Z,7Z,10Z,13Z,16Z)/0:0); Ethanolamine; Hydrogen Ion; L-Serine; O-Phosphoethanolamine; PC(15:0/22:5(4Z,7Z,10Z,13Z,16Z)); PE(15:0/22:5(4Z,7Z,10Z,13Z,16Z)); PS(15:0/22:5(4Z,7Z,10Z,13Z,16Z)); Pyrophosphate

References
PMID 19468303, PMID 15489334, PMID 15161093, PMID 21183079, PMID 10432300, PMID 16141072, PMID 6862014